One subsystem of AGORA2 Enterobacter cloacae EcWSU1, a genome-scale metabolic model of Enterobacter cloacae EcWSU1, version 2.01: 3 reactions and 4 genes.

reaction | equation | compartment | EC | gene rule | PMID
6-phospho-3-hexuloisomerase | D-arabino-6-Phospho-hex-3-ulose <=> D-Fructose 6-phosphate | cytosol | 5.3.1.27 | (g.23417.CDS.4488 or g.23417.CDS.4146) or g.23417.CDS.671 | -
formaldehyde dehydrogenase | hydroxymethylglutathione + NAD+ <=> S-formylglutathionate(1-) + H+ + NADH | cytosol | 1.1.1, 1.1.1.284 | g.23417.CDS.2491 | -
S-(hydroxymethyl)glutathione:NADP+ oxidoreductase | S-(hydroxymethyl)glutathione(1-) + NADP+ <=> S-formylglutathionate(1-) + H+ + NADPH | cytosol | 1.1.1.284 | g.23417.CDS.2491 | -

Subsystem: Methane metabolism